Glycine, serine and threonine metabolism - Vibrio anguillarum 775
KEGG pathway van00260
Organism: Vibrio anguillarum 775 (Prokaryotes > Bacteria > other Gammaproteobacteria > Vibrio)
Derived from the reference map by orthology, which does not show that the pathway is active here.
Class: Metabolism > Amino acid metabolism

## Threonine biosynthesis, aspartate => homoserine => threonine (module M00018, complete in this genome)
1) L-Aspartate => 4-Phospho-L-aspartate. ATP + L-Aspartate <=> ADP + 4-Phospho-L-aspartate (R00480, EC 2.7.2.4). Catalysed by aspartate kinase: VAA_00707, VAA_01747, VAA_00902; bifunctional aspartokinase / homoserine dehydrogenase 1: VAA_03684; bifunctional aspartokinase / homoserine dehydrogenase 2: VAA_02581.
2) 4-Phospho-L-aspartate => L-Aspartate 4-semialdehyde. L-Aspartate 4-semialdehyde + Orthophosphate + NADP+ <=> 4-Phospho-L-aspartate + NADPH + H+ (R02291, EC 1.2.1.11). Catalysed by aspartate-semialdehyde dehydrogenase: VAA_03356, VAA_03430.
3) L-Aspartate 4-semialdehyde <=> L-Homoserine. L-Homoserine + NAD+ <=> L-Aspartate 4-semialdehyde + NADH + H+ (R01773, EC 1.1.1.3). Catalysed by bifunctional aspartokinase / homoserine dehydrogenase 1: VAA_03684; bifunctional aspartokinase / homoserine dehydrogenase 2: VAA_02581. Alternatively: L-Homoserine + NADP+ <=> L-Aspartate 4-semialdehyde + NADPH + H+ (R01775, EC 1.1.1.3). Catalysed by bifunctional aspartokinase / homoserine dehydrogenase 1: VAA_03684; bifunctional aspartokinase / homoserine dehydrogenase 2: VAA_02581.
4) L-Homoserine => O-Phospho-L-homoserine. ATP + L-Homoserine <=> ADP + O-Phospho-L-homoserine (R01771, EC 2.7.1.39). Catalysed by homoserine kinase: VAA_03683.
5) O-Phospho-L-homoserine => L-Threonine. O-Phospho-L-homoserine + H2O <=> L-Threonine + Orthophosphate (R01466, EC 4.2.3.1). Catalysed by threonine synthase: VAA_03682.

## Ectoine biosynthesis, aspartate => ectoine (module M00033, complete in this genome)
1) L-Aspartate => 4-Phospho-L-aspartate. Reaction R00480 (VAA_00707, VAA_01747, VAA_00902, VAA_03684, VAA_02581), as in step 1 of module M00018.
2) 4-Phospho-L-aspartate => L-Aspartate 4-semialdehyde. Reaction R02291 (VAA_03356, VAA_03430), as in step 2 of module M00018.
3) L-Aspartate 4-semialdehyde => L-2,4-Diaminobutanoate. L-Glutamate + L-Aspartate 4-semialdehyde <=> 2-Oxoglutarate + L-2,4-Diaminobutanoate (R06977, EC 2.6.1.76). Catalysed by diaminobutyrate-2-oxoglutarate transaminase: VAA_01990, VAA_00904.
4) L-2,4-Diaminobutanoate => N(gamma)-Acetyldiaminobutyrate. L-2,4-Diaminobutanoate + Acetyl-CoA <=> N(gamma)-Acetyldiaminobutyrate + CoA (R06978, EC 2.3.1.178). Catalysed by L-2,4-diaminobutyric acid acetyltransferase: VAA_00905.
5) N(gamma)-Acetyldiaminobutyrate => Ectoine. N(gamma)-Acetyldiaminobutyrate <=> H2O + Ectoine (R06979, EC 4.2.1.108). Catalysed by L-ectoine synthase: VAA_00903.

## Serine biosynthesis, glycerate-3P => serine (module M00020, complete in this genome)
1) 3-Phospho-D-glycerate <=> 3-Phosphonooxypyruvate. 3-Phospho-D-glycerate + NAD+ <=> 3-Phosphonooxypyruvate + NADH + H+ (R01513, EC 1.1.1.95). Catalysed by D-3-phosphoglycerate dehydrogenase / 2-oxoglutarate reductase: VAA_03794.
2) 3-Phosphonooxypyruvate <=> O-Phospho-L-serine. O-Phospho-L-serine + 2-Oxoglutarate <=> 3-Phosphonooxypyruvate + L-Glutamate (R04173, EC 2.6.1.52). Catalysed by phosphoserine aminotransferase: VAA_02209.
3) O-Phospho-L-serine => L-Serine. O-Phospho-L-serine + H2O <=> L-Serine + Orthophosphate (R00582, EC 3.1.3.3). Catalysed by phosphoserine phosphatase: VAA_03666.

## Betaine biosynthesis, choline => betaine (module M00555, complete in this genome)
1) Choline => Betaine aldehyde. Choline + Acceptor <=> Betaine aldehyde + Reduced acceptor (R01025, EC 1.1.99.1). Catalysed by choline dehydrogenase: VAA_01521.
2) Betaine aldehyde => Betaine. Betaine aldehyde + NAD+ + H2O <=> Betaine + NADH + 2 H+ (R02565, EC 1.2.1.8). Catalysed by betaine-aldehyde dehydrogenase: VAA_01522. Alternatively: Betaine aldehyde + NADP+ + H2O <=> Betaine + NADPH + 2 H+ (R02566, EC 1.2.1.8). Catalysed by betaine-aldehyde dehydrogenase: VAA_01522.

## Glycine cleavage system (module M00621, complete in this genome)
1) Glycine + Lipoylprotein <=> [Protein]-S8-aminomethyldihydrolipoyllysine + CO2 (R03425, EC 1.4.4.2). Catalysed by glycine cleavage system P protein (glycine dehydrogenase): VAA_00997.
2) [Protein]-S8-aminomethyldihydrolipoyllysine + Tetrahydrofolate <=> Dihydrolipoylprotein + 5,10-Methylenetetrahydrofolate + Ammonia (R04125, EC 2.1.2.10). Catalysed by glycine cleavage system T protein (aminomethyltransferase): VAA_01001.
3) Dihydrolipoylprotein => Lipoylprotein. Dihydrolipoylprotein + NAD+ <=> Lipoylprotein + NADH + H+ (R03815, EC 1.8.1.4). Catalysed by dihydrolipoyl dehydrogenase: VAA_02624, VAA_00742.
4) From the substrate of step 2: Glycine + Tetrahydrofolate => Ammonia + 5,10-Methylenetetrahydrofolate. Glycine + Tetrahydrofolate + NAD+ <=> 5,10-Methylenetetrahydrofolate + Ammonia + CO2 + NADH + H+ (R01221, EC 1.4.1.27). Catalysed by glycine cleavage system P protein (glycine dehydrogenase): VAA_00997; dihydrolipoyl dehydrogenase: VAA_02624, VAA_00742; glycine cleavage system T protein (aminomethyltransferase): VAA_01001; glycine cleavage system H protein: VAA_00998.

## Further reactions
Glycine <=> L-Serine. 5,10-Methylenetetrahydrofolate + Glycine + H2O <=> Tetrahydrofolate + L-Serine (R00945, EC 2.1.2.1). Catalysed by glycine hydroxymethyltransferase: VAA_00999, VAA_01106.
L-Serine => Pyruvate. L-Serine <=> Pyruvate + Ammonia (R00220, EC 4.3.1.17, 4.3.1.19). Catalysed by L-serine dehydratase: VAA_01426, VAA_02309; threonine dehydratase: VAA_00865.
L-2,4-Diaminobutanoate => 1,3-Diaminopropane. L-2,4-Diaminobutanoate <=> 1,3-Diaminopropane + CO2 (R07650, EC 4.1.1.86). Catalysed by L-2,4-diaminobutyrate decarboxylase: VAA_00889.
L-Threonine <=> Glycine. L-Threonine <=> Glycine + Acetaldehyde (R00751, EC 4.1.2.48). Catalysed by threonine aldolase: VAA_01514.
Glycine <=> L-2-Amino-3-oxobutanoic acid. Acetyl-CoA + Glycine <=> CoA + L-2-Amino-3-oxobutanoic acid (R00371, EC 2.3.1.29). Catalysed by glycine C-acetyltransferase: VAA_00936.
Glycine <=> Glyoxylate. Glycine + 2-Oxoglutarate <=> Glyoxylate + L-Glutamate (R00372, EC 2.6.1.44). Catalysed by alanine-glyoxylate transaminase / serine-glyoxylate transaminase / serine-pyruvate transaminase: VAA_01746.
Glycine <=> L-Allothreonine. L-Allothreonine <=> Glycine + Acetaldehyde (R06171, EC 4.1.2.48). Catalysed by threonine aldolase: VAA_01514.
L-Threonine => 2-Oxobutanoate. L-Threonine <=> 2-Oxobutanoate + Ammonia (R00996, EC 4.3.1.19). Catalysed by threonine dehydratase: VAA_00865.
L-Threonine => L-2-Amino-3-oxobutanoic acid. L-Threonine + NAD+ <=> L-2-Amino-3-oxobutanoic acid + NADH + H+ (R01465, EC 1.1.1.103). Catalysed by threonine 3-dehydrogenase: VAA_00935.
L-Serine <=> Hydroxypyruvate. L-Serine + Pyruvate <=> Hydroxypyruvate + L-Alanine (R00585, EC 2.6.1.51). Catalysed by alanine-glyoxylate transaminase / serine-glyoxylate transaminase / serine-pyruvate transaminase: VAA_01746.
L-Serine <=> Glycine. L-Serine + Glyoxylate <=> Hydroxypyruvate + Glycine (R00588, EC 2.6.1.45). Catalysed by alanine-glyoxylate transaminase / serine-glyoxylate transaminase / serine-pyruvate transaminase: VAA_01746.
L-Serine <=> D-Serine (R00589, EC 5.1.1.10). Catalysed by amino-acid racemase: VAA_01439.
L-Serine => Phosphatidylserine. CDP-diacylglycerol + L-Serine <=> CMP + Phosphatidylserine (R01800, EC 2.7.8.8). Catalysed by CDP-diacylglycerol---serine O-phosphatidyltransferase: VAA_00051.
L-Serine => L-Tryptophan. L-Serine + Indoleglycerol phosphate <=> L-Tryptophan + D-Glyceraldehyde 3-phosphate + H2O (R02722, EC 4.2.1.20). Catalysed by tryptophan synthase alpha chain: VAA_02252; tryptophan synthase beta chain: VAA_02251.
D-Glycerate <=> Hydroxypyruvate. D-Glycerate + NAD+ <=> Hydroxypyruvate + NADH + H+ (R01388, EC 1.1.1.29). Catalysed by glycerate dehydrogenase: VAA_02769.
D-Glycerate => 2-Phospho-D-glycerate. D-Glycerate + ATP <=> 2-Phospho-D-glycerate + ADP (R08572, EC 2.7.1.165). Catalysed by glycerate 2-kinase: VAA_00762.
2-Phospho-D-glycerate <=> 3-Phospho-D-glycerate (R01518, EC 5.4.2.12). Catalysed by 2,3-bisphosphoglycerate-independent phosphoglycerate mutase: VAA_00342.

## Modules complete in this genome
Serine biosynthesis, glycerate-3P => serine (M00020)
Ectoine biosynthesis, aspartate => ectoine (M00033)
Threonine biosynthesis, aspartate => homoserine => threonine (M00018)
Betaine biosynthesis, choline => betaine (M00555)
Glycine cleavage system (M00621)
